Purine catabolism in Escherichia coli KTE194
Subsystem of AGORA2 Escherichia coli KTE194, a genome-scale metabolic model of Escherichia coli KTE194, version 2.01. It holds 17 reactions and 28 genes.

1. 5aizc decarboxylase (5AIZCDC), EC 4.1.1.21
   5-amino-1-(5-phospho-D-ribosyl)imidazole-4-carboxylate + H+ -> 5-amino-1-(5-phospho-D-ribosyl)imidazole + CO2  (cytosol)
   Genes: (A13Y_RS19315 and A13Y_RS19310) or A13Y_RS19315 or A13Y_RS19310
   MetaNetX MNXR81638

2. 5-Hydroxyisourate amidohydrolase (5HISAH)
   5-Hydroxyisourate + H2O <-> 5-Hydroxy-2-oxo-4-ureido-2,5-dihydro-1H-imidazole-5-carboxylate + H+  (cytosol)
   Genes: A13Y_RS16045 or WP_000126540.1

3. Adenosine Deaminase (ADA), EC 3.5.4.4
   Adenosine + H2O + H+ -> Inosine + Ammonium  (cytosol)
   Genes: WP_000567504.1 or A13Y_RS13655
   Rhea 24411; KEGG R01560; MetaNetX MNXR95432

4. Purine-Nucleoside Phosphorylase (Inosine) (PUNP5), EC 2.4.2.1, 2.4.2.15
   Inosine + phosphate <-> Hypoxanthine + alpha-D-Ribose 1-phosphate  (cytosol)
   Genes: A13Y_RS21830 or A13Y_RS09615 or (WP_001608848.1 or WP_001609200.1)
   Rhea 27649; KEGG R01863; MetaNetX MNXR103347

5. Purine-Nucleoside Phosphorylase (Deoxyinosine) (PUNP6), EC 2.4.2.1, 2.4.2.4
   Deoxyinosine + phosphate <-> 2-Deoxy-D-ribose 1-phosphate + Hypoxanthine  (cytosol)
   Genes: A13Y_RS21830 or A13Y_RS09615 or (WP_001609200.1 or WP_001608848.1)
   Rhea 27753; KEGG R02748; MetaNetX MNXR103348

6. Purine-Nucleoside Phosphorylase (Deoxyadenosine) (PUNP2), EC 2.4.2.1
   2-deoxyadenosine + phosphate <-> 2-Deoxy-D-ribose 1-phosphate + Adenine  (cytosol)
   Genes: A13Y_RS21830 or A13Y_RS09615 or (WP_001608848.1 or WP_001609200.1)
   Rhea 27745; KEGG R02557; MetaNetX MNXR103344

7. Purine-Nucleoside Phosphorylase (Deoxyguanosine) (PUNP4), EC 2.4.2.1, 2.4.2.4
   Deoxyguanosine + phosphate <-> 2-Deoxy-D-ribose 1-phosphate + Guanine  (cytosol)
   Genes: A13Y_RS21830 or A13Y_RS09615 or (WP_001608848.1 or WP_001609200.1)
   Rhea 27741; KEGG R01969; MetaNetX MNXR103346

8. Guanine Deaminase (GUAD), EC 3.5.4.3
   Guanine + H2O + H+ -> Ammonium + Xanthine  (cytosol)
   Genes: (WP_000012245.1 or A13Y_RS07260) or (A13Y_RS13655 or WP_000567504.1)
   Rhea 14668; KEGG R01676; MetaNetX MNXR100464

9. Xanthine phosphoribosyltransferase, reversible (XPPTr), EC 2.4.2.22, 2.4.2.8
   Diphosphate + Xanthosine 5-phosphate <-> 5-Phospho-alpha-D-ribose 1-diphosphate + Xanthine  (cytosol)
   Genes: A13Y_RS21110 or A13Y_RS20440 or WP_001291991.1
   MetaNetX MNXR70076

10. Xanthine:NAD+ Oxidoreductase (r0502), EC 1.17.1.4
   H2O + NAD+ + Xanthine -> H+ + NADH + Urate  (cytosol)
   Genes: A13Y_RS07345 and A13Y_RS07340 and A13Y_RS07335
   MetaNetX MNXR5348

11. Purine-Nucleoside Phosphorylase (Guanosine) (PUNP3), EC 2.4.2.1, 2.4.2.15
   Guanosine + phosphate <-> Guanine + alpha-D-Ribose 1-phosphate  (cytosol)
   Genes: A13Y_RS21830 or A13Y_RS09615 or (WP_001608848.1 or WP_001609200.1)
   Rhea 13236; KEGG R02147; MetaNetX MNXR103345

12. Purine nucleoside:orthophosphate ribosyltransferase (PNSDOPRT)
   Nebularine + phosphate <-> Purine + alpha-D-Ribose 1-phosphate  (cytosol)
   Genes: WP_001609200.1 or WP_001608848.1

13. adenosine hydrolase (ADNUC), EC 3.2.2.8
   Adenosine + H2O -> Adenine + D-ribose  (cytosol)
   Genes: A13Y_RS10725 or A13Y_RS21600
   MetaNetX MNXR68287

14. allantoinase (ALLTN), EC 3.5.2.5
   Allantoin + H2O -> allantoate + H+  (cytosol)
   Genes: A13Y_RS19365
   MetaNetX MNXR81659

15. 5-Nucleotidase (IMP) (NTD11), EC 3.1.3.5, 3.1.3.99
   H2O + IMP -> Inosine + phosphate  (cytosol)
   Genes: A13Y_RS19510 or A13Y_RS01315 or A13Y_RS01325 or A13Y_RS01330
   Rhea 27721; KEGG R01126; MetaNetX MNXR102030

16. ureidoglycolate dehydrogenase (URDGLYCD), EC 1.1.1.154
   NAD+ + (-)-Ureidoglycolate -> H+ + NADH + Oxalureate  (cytosol)
   Genes: (A13Y_RS19340 or WP_000214539.1 or WP_000703882.1) or (WP_000703882.1 or WP_000214539.1 or A13Y_RS19340)
   MetaNetX MNXR5296

17. (S)-urdglyc[c]:nad[c]P+ oxidoreductase (URDGLYCR), EC 1.1.1.154
   NADP+ + (-)-Ureidoglycolate <-> H+ + NADPH + Oxalureate  (cytosol)
   Genes: (WP_000703882.1 or A13Y_RS19340 or WP_000214539.1) or (WP_000214539.1 or A13Y_RS19340 or WP_000703882.1)
   MetaNetX MNXR6856